Fatty acid biosynthesis in an organism or community that the file does not name
Subsystem of allOutput (diCenzo-GC/S_meliloti_pSymA_swapping), a genome-scale metabolic model of an organism or community that the file does not name. It holds 38 reactions and 39 genes.
The model file names no subsystems; reactions are grouped by the subsystem or pathway that their identifiers have in BiGG, VMH, KEGG or MetaCyc, so a group may be only a fragment of its pathway.

1. (3R)-3-Hydroxybutanoyl-[acyl-carrier-protein] hydro-lyase (rxn05329_c0), EC 4.2.1.58
   (R)-3-Hydroxybutanoyl-[acyl-carrier protein] ⇌ H2O + But-2-enoyl-[acyl-carrier protein]  (cytosol)
   Genes: Annotated_BL225C.CDS.8276 or Annotated_BL225C.CDS.10489

2. Butyryl-[acyl-carrier protein]:malonyl-CoA (rxn05322_c0), EC 1.3.1.9, 2.3.1.86
   NADH + H+ + But-2-enoyl-[acyl-carrier protein] → NAD + Butyryl-ACP  (cytosol)
   Genes: (Annotated_BL225C.CDS.7655 or Annotated_BL225C.CDS.10487) or (Annotated_BL225C.CDS.11282)

3. butyryl-[acyl-carrier protein]:malonyl-[acyl-carrier-protein] (rxn05346_c0), EC 2.3.1.179, 2.3.1.180, 2.3.1.41
   H+ + Malonyl-acyl-carrierprotein- + Butyryl-ACP → CO2 + ACP + 3-Oxohexanoyl-[acp]  (cytosol)
   Genes: (Annotated_BL225C.CDS.7989 and (Annotated_BL225C.CDS.7910 or Annotated_BL225C.CDS.8884 or Annotated_BL225C.CDS.8885)) or Annotated_BL225C.CDS.10488

4. (3R)-3-Hydroxyhexanoyl-[acyl-carrier-protein]:NADP+ oxidoreductase (rxn05337_c0), EC 1.1.1.100, 2.3.1.85, 2.3.1.86
   NADP + D-3-Hydroxyhexanoyl-[acp] ⇌ NADPH + H+ + 3-Oxohexanoyl-[acp]  (cytosol)
   Genes: (Annotated_BL225C.CDS.9974 or Annotated_BL225C.CDS.7476 or Annotated_BL225C.CDS.8579 or Annotated_BL225C.CDS.12239 or Annotated_BL225C.CDS.11895 or Annotated_BL225C.CDS.11781 or Annotated_BL225C.CDS.9510 or Annotated_BL225C.CDS.10534 or Annotated_BL225C.CDS.10604 or Annotated_BL225C.CDS.8758 or Annotated_BL225C.CDS.9282 or Annotated_BL225C.CDS.7908 or Annotated_BL225C.CDS.10198 or Annotated_BL225C.CDS.9513 or Annotated_BL225C.CDS.13631 or Annotated_BL225C.CDS.11763 or Annotated_BL225C.CDS.13170 or Annotated_BL225C.CDS.9484 or Annotated_BL225C.CDS.11895 or Annotated_BL225C.CDS.8583 or Annotated_BL225C.CDS.7583) or (Annotated_BL225C.CDS.10952 or Annotated_BL225C.CDS.11645 or Annotated_BL225C.CDS.3958)

5. dodecanoyl-[acyl-carrier-protein]:malonyl-[acyl-carrier-protein] (rxn05345_c0), EC 2.3.1.179, 2.3.1.180, 2.3.1.41
   H+ + Malonyl-acyl-carrierprotein- + Dodecanoyl-ACP ⇌ CO2 + ACP + 3-oxotetradecanoyl-acp  (cytosol)
   Genes: (Annotated_BL225C.CDS.7989 and (Annotated_BL225C.CDS.7910 or Annotated_BL225C.CDS.8884 or Annotated_BL225C.CDS.8885)) or Annotated_BL225C.CDS.10488

6. (3R)-3-Hydroxytetradecanoyl-[acyl-carrier-protein]:NADP+ (rxn05342_c0), EC 1.1.1.100, 2.3.1.85, 2.3.1.86
   NADP + HMA ⇌ NADPH + H+ + 3-oxotetradecanoyl-acp  (cytosol)
   Genes: (Annotated_BL225C.CDS.9974 or Annotated_BL225C.CDS.7476 or Annotated_BL225C.CDS.8579 or Annotated_BL225C.CDS.12239 or Annotated_BL225C.CDS.11895 or Annotated_BL225C.CDS.11781 or Annotated_BL225C.CDS.9510 or Annotated_BL225C.CDS.10534 or Annotated_BL225C.CDS.10604 or Annotated_BL225C.CDS.8758 or Annotated_BL225C.CDS.9282 or Annotated_BL225C.CDS.7908 or Annotated_BL225C.CDS.10198 or Annotated_BL225C.CDS.9513 or Annotated_BL225C.CDS.13631 or Annotated_BL225C.CDS.11763 or Annotated_BL225C.CDS.13170 or Annotated_BL225C.CDS.9484 or Annotated_BL225C.CDS.11895 or Annotated_BL225C.CDS.8583 or Annotated_BL225C.CDS.7583) or (Annotated_BL225C.CDS.10952 or Annotated_BL225C.CDS.11645 or Annotated_BL225C.CDS.3958)

7. Acyl-[acyl-carrier-protein]:malonyl-[acyl-carrier-protein] (rxn05347_c0), EC 2.3.1.179, 2.3.1.180, 2.3.1.41
   H+ + Malonyl-acyl-carrierprotein- + Acetyl-ACP ⇌ CO2 + ACP + Acetoacetyl-ACP  (cytosol)
   Genes: (Annotated_BL225C.CDS.7989 and (Annotated_BL225C.CDS.7910 or Annotated_BL225C.CDS.8884 or Annotated_BL225C.CDS.8885)) or Annotated_BL225C.CDS.10488

8. (3R)-3-Hydroxybutanoyl-[acyl-carrier protein]:NADP+ oxidoreductase (rxn05339_c0), EC 1.1.1.100, 2.3.1.85, 2.3.1.86
   NADP + (R)-3-Hydroxybutanoyl-[acyl-carrier protein] ⇌ NADPH + H+ + Acetoacetyl-ACP  (cytosol)
   Genes: (Annotated_BL225C.CDS.9974 or Annotated_BL225C.CDS.7476 or Annotated_BL225C.CDS.8579 or Annotated_BL225C.CDS.12239 or Annotated_BL225C.CDS.11895 or Annotated_BL225C.CDS.11781 or Annotated_BL225C.CDS.9510 or Annotated_BL225C.CDS.10534 or Annotated_BL225C.CDS.10604 or Annotated_BL225C.CDS.8758 or Annotated_BL225C.CDS.9282 or Annotated_BL225C.CDS.7908 or Annotated_BL225C.CDS.10198 or Annotated_BL225C.CDS.9513 or Annotated_BL225C.CDS.13631 or Annotated_BL225C.CDS.11763 or Annotated_BL225C.CDS.13170 or Annotated_BL225C.CDS.9484 or Annotated_BL225C.CDS.11895 or Annotated_BL225C.CDS.8583 or Annotated_BL225C.CDS.7583) or (Annotated_BL225C.CDS.10952 or Annotated_BL225C.CDS.11645 or Annotated_BL225C.CDS.3958)

9. acetyl-CoA:[acyl-carrier-protein] S-acetyltransferase (rxn05349_c0), EC 2.3.1.179, 2.3.1.180, 2.3.1.38
   Acetyl-CoA + ACP ⇌ CoA + Acetyl-ACP  (cytosol)
   Genes: (Annotated_BL225C.CDS.7989 and (Annotated_BL225C.CDS.7910 or Annotated_BL225C.CDS.8884 or Annotated_BL225C.CDS.8885)) or Annotated_BL225C.CDS.10488

10. malonyl-ACP:[acyl-carrier-protein] transferase (rxn05465), EC 2.3.1.39, 2.3.1.85, 2.3.1.86
   Malonyl-CoA + ACP ⇌ CoA + Malonyl-acyl-carrierprotein-  (cytosol)
   Genes: Annotated_BL225C.CDS.7907

11. Octanoyl-[acyl-carrier protein]:malonyl-[acyl-carrier-protein] (rxn05343_c0), EC 2.3.1.179, 2.3.1.180, 2.3.1.41
   H+ + Malonyl-acyl-carrierprotein- + Octanoyl-ACP → CO2 + ACP + 3-oxodecanoyl-acp  (cytosol)
   Genes: (Annotated_BL225C.CDS.7989 and (Annotated_BL225C.CDS.7910 or Annotated_BL225C.CDS.8884 or Annotated_BL225C.CDS.8885)) or Annotated_BL225C.CDS.10488

12. (3R)-3-Hydroxydecanoyl-[acyl-carrier-protein]:NADP+ oxidoreductase (rxn05338_c0), EC 1.1.1.100, 2.3.1.85, 2.3.1.86
   NADP + (R)-3-Hydroxydecanoyl-[acyl-carrier protein] ⇌ NADPH + H+ + 3-oxodecanoyl-acp  (cytosol)
   Genes: (Annotated_BL225C.CDS.9974 or Annotated_BL225C.CDS.7476 or Annotated_BL225C.CDS.8579 or Annotated_BL225C.CDS.12239 or Annotated_BL225C.CDS.11895 or Annotated_BL225C.CDS.11781 or Annotated_BL225C.CDS.9510 or Annotated_BL225C.CDS.10534 or Annotated_BL225C.CDS.10604 or Annotated_BL225C.CDS.8758 or Annotated_BL225C.CDS.9282 or Annotated_BL225C.CDS.7908 or Annotated_BL225C.CDS.10198 or Annotated_BL225C.CDS.9513 or Annotated_BL225C.CDS.13631 or Annotated_BL225C.CDS.11763 or Annotated_BL225C.CDS.13170 or Annotated_BL225C.CDS.9484 or Annotated_BL225C.CDS.11895 or Annotated_BL225C.CDS.8583 or Annotated_BL225C.CDS.7583) or (Annotated_BL225C.CDS.10952 or Annotated_BL225C.CDS.11645 or Annotated_BL225C.CDS.3958)

13. Tetradecanoyl-[acyl-carrier protein]:malonyl-[acyl-carrier-protein] (rxn05344_c0), EC 2.3.1.179, 2.3.1.180, 2.3.1.41
   H+ + Myristoyl-ACP + Malonyl-acyl-carrierprotein- → CO2 + ACP + 3-oxohexadecanoyl-acp  (cytosol)
   Genes: (Annotated_BL225C.CDS.7989 and (Annotated_BL225C.CDS.7910 or Annotated_BL225C.CDS.8884 or Annotated_BL225C.CDS.8885)) or Annotated_BL225C.CDS.10488

14. (3R)-3-Hydroxypalmitoyl-[acyl-carrier-protein]:NADP+ oxidoreductase (rxn05336_c0), EC 1.1.1.100, 2.3.1.85, 2.3.1.86
   NADP + R-3-hydroxypalmitoyl-acyl-carrierprotein- ⇌ NADPH + H+ + 3-oxohexadecanoyl-acp  (cytosol)
   Genes: (Annotated_BL225C.CDS.9974 or Annotated_BL225C.CDS.7476 or Annotated_BL225C.CDS.8579 or Annotated_BL225C.CDS.12239 or Annotated_BL225C.CDS.11895 or Annotated_BL225C.CDS.11781 or Annotated_BL225C.CDS.9510 or Annotated_BL225C.CDS.10534 or Annotated_BL225C.CDS.10604 or Annotated_BL225C.CDS.8758 or Annotated_BL225C.CDS.9282 or Annotated_BL225C.CDS.7908 or Annotated_BL225C.CDS.10198 or Annotated_BL225C.CDS.9513 or Annotated_BL225C.CDS.13631 or Annotated_BL225C.CDS.11763 or Annotated_BL225C.CDS.13170 or Annotated_BL225C.CDS.9484 or Annotated_BL225C.CDS.11895 or Annotated_BL225C.CDS.8583 or Annotated_BL225C.CDS.7583) or (Annotated_BL225C.CDS.10952 or Annotated_BL225C.CDS.11645 or Annotated_BL225C.CDS.3958)

15. Decanoyl-[acyl-carrier protein]:malonyl-[acyl-carrier-protein] (rxn05348_c0), EC 2.3.1.179, 2.3.1.180, 2.3.1.41
   H+ + Malonyl-acyl-carrierprotein- + Decanoyl-ACP → CO2 + ACP + 3-oxododecanoyl-acp  (cytosol)
   Genes: (Annotated_BL225C.CDS.7989 and (Annotated_BL225C.CDS.7910 or Annotated_BL225C.CDS.8884 or Annotated_BL225C.CDS.8885)) or Annotated_BL225C.CDS.10488

16. (3R)-3-Hydroxydodecanoyl-[acyl-carrier-protein]:NADP+ oxidoreductase (rxn05340_c0), EC 1.1.1.100, 2.3.1.85, 2.3.1.86
   NADP + D-3-Hydroxydodecanoyl-[acp] ⇌ NADPH + H+ + 3-oxododecanoyl-acp  (cytosol)
   Genes: (Annotated_BL225C.CDS.9974 or Annotated_BL225C.CDS.7476 or Annotated_BL225C.CDS.8579 or Annotated_BL225C.CDS.12239 or Annotated_BL225C.CDS.11895 or Annotated_BL225C.CDS.11781 or Annotated_BL225C.CDS.9510 or Annotated_BL225C.CDS.10534 or Annotated_BL225C.CDS.10604 or Annotated_BL225C.CDS.8758 or Annotated_BL225C.CDS.9282 or Annotated_BL225C.CDS.7908 or Annotated_BL225C.CDS.10198 or Annotated_BL225C.CDS.9513 or Annotated_BL225C.CDS.13631 or Annotated_BL225C.CDS.11763 or Annotated_BL225C.CDS.13170 or Annotated_BL225C.CDS.9484 or Annotated_BL225C.CDS.11895 or Annotated_BL225C.CDS.8583 or Annotated_BL225C.CDS.7583) or (Annotated_BL225C.CDS.10952 or Annotated_BL225C.CDS.11645 or Annotated_BL225C.CDS.3958)

17. hexanoyl-[acyl-carrier protein]:malonyl-[acyl-carrier-protein] (rxn05350_c0), EC 2.3.1.179, 2.3.1.180, 2.3.1.41
   H+ + Malonyl-acyl-carrierprotein- + Hexanoyl-ACP → CO2 + ACP + 3-oxooctanoyl-acp  (cytosol)
   Genes: (Annotated_BL225C.CDS.7989 and (Annotated_BL225C.CDS.7910 or Annotated_BL225C.CDS.8884 or Annotated_BL225C.CDS.8885)) or Annotated_BL225C.CDS.10488

18. (3R)-3-Hydroxyoctanoyl-[acyl-carrier-protein]:NADP+ oxidoreductase (rxn05341_c0), EC 1.1.1.100, 2.3.1.85, 2.3.1.86
   NADP + (R)-3-Hydroxyoctanoyl-[acyl-carrier protein] ⇌ NADPH + H+ + 3-oxooctanoyl-acp  (cytosol)
   Genes: (Annotated_BL225C.CDS.9974 or Annotated_BL225C.CDS.7476 or Annotated_BL225C.CDS.8579 or Annotated_BL225C.CDS.12239 or Annotated_BL225C.CDS.11895 or Annotated_BL225C.CDS.11781 or Annotated_BL225C.CDS.9510 or Annotated_BL225C.CDS.10534 or Annotated_BL225C.CDS.10604 or Annotated_BL225C.CDS.8758 or Annotated_BL225C.CDS.9282 or Annotated_BL225C.CDS.7908 or Annotated_BL225C.CDS.10198 or Annotated_BL225C.CDS.9513 or Annotated_BL225C.CDS.13631 or Annotated_BL225C.CDS.11763 or Annotated_BL225C.CDS.13170 or Annotated_BL225C.CDS.9484 or Annotated_BL225C.CDS.11895 or Annotated_BL225C.CDS.8583 or Annotated_BL225C.CDS.7583) or (Annotated_BL225C.CDS.10952 or Annotated_BL225C.CDS.11645 or Annotated_BL225C.CDS.3958)

19. Butyryl-[acyl-carrier protein]:malonyl-CoA (rxn05353_c0), EC 1.3.1.10
   NADPH + H+ + But-2-enoyl-[acyl-carrier protein] → NADP + Butyryl-ACP  (cytosol)
   Genes: Annotated_BL225C.CDS.12904

20. (3R)-3-Hydroxybutanoyl-[acyl-carrier-protein] hydro-lyase (rxn05330_c0), EC 2.3.1.85, 2.3.1.86, 4.2.1.58
   D-3-Hydroxyhexanoyl-[acp] ⇌ H2O + (2E)-Hexenoyl-[acp]  (cytosol)
   Genes: Annotated_BL225C.CDS.8276 or Annotated_BL225C.CDS.10489

21. Hexanoyl-[acyl-carrier protein]:malonyl-CoA (rxn05326_c0), EC 1.3.1.9, 2.3.1.86
   NADH + H+ + (2E)-Hexenoyl-[acp] → NAD + Hexanoyl-ACP  (cytosol)
   Genes: (Annotated_BL225C.CDS.7655 or Annotated_BL225C.CDS.10487) or (Annotated_BL225C.CDS.11282)

22. Hexanoyl-[acyl-carrier protein]:oxoacyl- and enoyl-reducing and (rxn05357_c0), EC 1.3.1.10, 1.3.1.39, 2.3.1.85
   NADPH + H+ + (2E)-Hexenoyl-[acp] → NADP + Hexanoyl-ACP  (cytosol)
   Genes: Annotated_BL225C.CDS.12904

23. (3R)-3-Hydroxybutanoyl-[acyl-carrier-protein] hydro-lyase (rxn05331_c0), EC 2.3.1.85, 2.3.1.86, 4.2.1.58
   D-3-Hydroxydodecanoyl-[acp] ⇌ H2O + (2E)-Dodecenoyl-[acp]  (cytosol)
   Genes: Annotated_BL225C.CDS.8276 or Annotated_BL225C.CDS.10489

24. Dodecanoyl-[acyl-carrier protein]:malonyl-CoA (rxn05324_c0), EC 1.3.1.9, 2.3.1.86
   NADH + H+ + (2E)-Dodecenoyl-[acp] → NAD + Dodecanoyl-ACP  (cytosol)
   Genes: (Annotated_BL225C.CDS.7655 or Annotated_BL225C.CDS.10487) or (Annotated_BL225C.CDS.11282)

25. Dodecanoyl-[acyl-carrier protein]: malonyl-CoA (rxn05355_c0), EC 1.3.1.10, 1.3.1.39, 2.3.1.85
   NADPH + H+ + (2E)-Dodecenoyl-[acp] → NADP + Dodecanoyl-ACP  (cytosol)
   Genes: Annotated_BL225C.CDS.12904

26. (3R)-3-Hydroxypalmitoyl-[acyl-carrier-protein] hydro-lyase (rxn05332_c0), EC 2.3.1.85, 2.3.1.86, 4.2.1.61
   R-3-hydroxypalmitoyl-acyl-carrierprotein- ⇌ H2O + (2E)-Hexadecenoyl-[acp]  (cytosol)
   Genes: Annotated_BL225C.CDS.10489 or Annotated_BL225C.CDS.8276

27. Hexadecanoyl-[acyl-carrier protein]:malonyl-CoA (rxn05328_c0), EC 1.3.1.9, 2.3.1.86
   NADH + H+ + (2E)-Hexadecenoyl-[acp] → NAD + hexadecanoyl-acp  (cytosol)
   Genes: (Annotated_BL225C.CDS.7655 or Annotated_BL225C.CDS.10487) or (Annotated_BL225C.CDS.11282)

28. Hexadecanoyl-[acyl-carrier protein:malonyl-CoA (rxn05354_c0), EC 1.3.1.10, 2.3.1.85
   NADPH + H+ + (2E)-Hexadecenoyl-[acp] → NADP + hexadecanoyl-acp  (cytosol)
   Genes: Annotated_BL225C.CDS.12904

29. (3R)-3-Hydroxybutanoyl-[acyl-carrier-protein] hydro-lyase (rxn05333_c0), EC 2.3.1.85, 2.3.1.86, 4.2.1.58
   (R)-3-Hydroxydecanoyl-[acyl-carrier protein] ⇌ H2O + (2E)-Decenoyl-[acp]  (cytosol)
   Genes: Annotated_BL225C.CDS.10489 or Annotated_BL225C.CDS.8276

30. Decanoyl-[acyl-carrier protein]:malonyl-CoA (rxn05327_c0), EC 1.3.1.9, 2.3.1.86
   NADH + H+ + (2E)-Decenoyl-[acp] → NAD + Decanoyl-ACP  (cytosol)
   Genes: (Annotated_BL225C.CDS.7655 or Annotated_BL225C.CDS.10487) or (Annotated_BL225C.CDS.11282)

31. Decanoyl-[acyl-carrier protein]:malonyl-CoA (rxn05356_c0), EC 1.3.1.10, 2.3.1.85
   NADPH + H+ + (2E)-Decenoyl-[acp] → NADP + Decanoyl-ACP  (cytosol)
   Genes: Annotated_BL225C.CDS.12904

32. (3R)-3-Hydroxybutanoyl-[acyl-carrier-protein] hydro-lyase (rxn05334_c0), EC 2.3.1.85, 2.3.1.86, 4.2.1.58
   (R)-3-Hydroxyoctanoyl-[acyl-carrier protein] ⇌ H2O + (2E)-Octenoyl-[acp]  (cytosol)
   Genes: Annotated_BL225C.CDS.10489 or Annotated_BL225C.CDS.8276

33. Octanoyl-[acyl-carrier protein]:malonyl-CoA (rxn05325_c0), EC 1.3.1.9, 2.3.1.86
   NADH + H+ + (2E)-Octenoyl-[acp] → NAD + Octanoyl-ACP  (cytosol)
   Genes: (Annotated_BL225C.CDS.7655 or Annotated_BL225C.CDS.10487) or (Annotated_BL225C.CDS.11282)

34. Octanoyl-[acyl-carrier protein]:malonyl-CoA (rxn05352_c0), EC 1.3.1.10, 1.3.1.39, 2.3.1.85
   NADPH + H+ + (2E)-Octenoyl-[acp] → NADP + Octanoyl-ACP  (cytosol)
   Genes: Annotated_BL225C.CDS.12904

35. (3R)-3-Hydroxypalmitoyl-[acyl-carrier-protein] hydro-lyase (rxn05335_c0), EC 2.3.1.85, 2.3.1.86, 4.2.1.59
   HMA ⇌ H2O + (2E)-Tetradecenoyl-[acp]  (cytosol)
   Genes: Annotated_BL225C.CDS.8276 or Annotated_BL225C.CDS.10489

36. Tetradecanoyl-[acyl-carrier protein]:malonyl-CoA (rxn05323_c0), EC 1.3.1.9, 2.3.1.86
   NADH + H+ + (2E)-Tetradecenoyl-[acp] → NAD + Myristoyl-ACP  (cytosol)
   Genes: (Annotated_BL225C.CDS.7655 or Annotated_BL225C.CDS.10487) or (Annotated_BL225C.CDS.11282)

37. Tetradecanoyl-[acyl-carrier protein]:malonyl-CoA (rxn05351_c0), EC 1.3.1.10, 2.3.1.85
   NADP + Myristoyl-ACP ⇌ NADPH + H+ + (2E)-Tetradecenoyl-[acp]  (cytosol)
   Genes: Annotated_BL225C.CDS.12904

38. Palmitate:CoA ligase (AMP-forming) (rxn00947_c0), EC 6.2.1.3
   CoA + H+ + ATP + Palmitate → PPi + AMP + Palmitoyl-CoA  (cytosol)
   Genes: Annotated_BL225C.CDS.7927 or Annotated_BL225C.CDS.7267 or Annotated_BL225C.CDS.7644 or Annotated_BL225C.CDS.8576

Genes: Annotated_BL225C.CDS.8276, Annotated_BL225C.CDS.10489, Annotated_BL225C.CDS.7927, Annotated_BL225C.CDS.7267, Annotated_BL225C.CDS.7644, Annotated_BL225C.CDS.8576, Annotated_BL225C.CDS.7655, Annotated_BL225C.CDS.10487, Annotated_BL225C.CDS.11282, Annotated_BL225C.CDS.9974, Annotated_BL225C.CDS.7476, Annotated_BL225C.CDS.8579, Annotated_BL225C.CDS.12239, Annotated_BL225C.CDS.11895, Annotated_BL225C.CDS.11781, Annotated_BL225C.CDS.9510, Annotated_BL225C.CDS.10534, Annotated_BL225C.CDS.10604, Annotated_BL225C.CDS.8758, Annotated_BL225C.CDS.9282, Annotated_BL225C.CDS.7908, Annotated_BL225C.CDS.10198, Annotated_BL225C.CDS.9513, Annotated_BL225C.CDS.13631, Annotated_BL225C.CDS.11763, Annotated_BL225C.CDS.13170, Annotated_BL225C.CDS.9484, Annotated_BL225C.CDS.8583, Annotated_BL225C.CDS.7583, Annotated_BL225C.CDS.10952, Annotated_BL225C.CDS.11645, Annotated_BL225C.CDS.3958, Annotated_BL225C.CDS.7989, Annotated_BL225C.CDS.7910, Annotated_BL225C.CDS.8884, Annotated_BL225C.CDS.8885, Annotated_BL225C.CDS.10488, Annotated_BL225C.CDS.12904, Annotated_BL225C.CDS.7907